One subsystem of mergedModel (LewisLabUCSD/celegans_reconciliation), a genome-scale metabolic model of Caenorhabditis elegans: 9 reactions and 7 genes.

1. RXN 1685 c
   alpha-D-Glucose + ATP => Alpha-D-glucose 6-phosphate + 2 H+ + ADP  (cytosol)
   Genes: (hxk-1) or (hxk-3) or (hxk-2)
   Note: Synonyms: none
proteins: MONOMER909-4255, Y77E11A.1, H25P06.1
citations:

2. RXN 1685 m
   alpha-D-Glucose + ATP => Alpha-D-glucose 6-phosphate + 2 H+ + ADP  (mitochondrion)
   Genes: hxk-2
   Note: Synonyms: none
proteins: H25P06.1
citations:

3. RXN 1685 n
   alpha-D-Glucose + ATP => Alpha-D-glucose 6-phosphate + 2 H+ + ADP  (nucleus)
   Genes: (hxk-1) or (hxk-3) or (hxk-2)
   Note: Synonyms: none
proteins: MONOMER909-4255, Y77E11A.1, H25P06.1
citations:

4. D-galactose 1-epimerase
   D-Galactose <=> Alpha-D-galactose  (nucleus)
   Genes: Y19D10A.16
   Note: Synonyms: none
proteins: Y19D10A.16
citations:

5. D-galactose 1-epimerase
   D-Galactose <=> Alpha-D-galactose  (mitochondrion)
   Genes: Y19D10A.16
   Note: Synonyms: none
proteins: Y19D10A.16
citations:

6. RXN 10639 c
   D-Glucose 1-phosphate <=> Beta-D-glucose 1-phosphate  (cytosol)
   Note: Synonyms: none
Spontaneous reaction
citations:

7. β-phosphoglucomutase
   Beta-D-glucose 1-phosphate <=> Beta-D-glucose-6-phosphate  (cytosol)
   Note: Synonyms: none
citations:

8. β-galactosidase
   H2O + Lactose <=> Beta-D-glucose + D-Galactose  (cytosol)
   Genes: (bgal-2) or (bgal-1)
   Note: Synonyms: Lactase
proteins: H22K11.2, T19B10.3
citations:

9. D-galactose 1-epimerase
   D-Galactose <=> Alpha-D-galactose  (cytosol)
   Genes: (C01B4.6) or (Y19D10A.16)
   Note: Synonyms: none
proteins: C01B4.6, Y19D10A.16
citations:

Genes: hxk-1, hxk-3, hxk-2, Y19D10A.16, C01B4.6, bgal-2, bgal-1

Subsystem: galactose degradation